iCZ870_CGXII (zhangxinyuya/ecCZ870): superpathway of fatty acid biosynthesis II (plant)
Organism: an organism or community that the file does not name
4 reactions and 4 genes.
The model file names no subsystems; reactions are grouped by the subsystem or pathway that their identifiers have in BiGG, VMH, KEGG or MetaCyc, so a group may be only a fragment of its pathway.

1. trans hexadecenoyl-[acp] reductase (rxn08392_c), EC 1.3.1.9
   NADH + H+ + (2E)-Hexadecenoyl-[acp] <=> NAD + Palmitoyl-ACP  (cytosol)
   Genes: CEY17_RS03925
   MetaNetX MNXR97855

2. fatty-acyl-ACP hydrolase (rxn08436_c), EC 3.1.2.14
   H2O + Palmitoyl-ACP <=> Palmitate + ACP  (cytosol)
   MetaNetX MNXR99097

3. 3-oxo-palmitoyl-[acyl-carrier protein] synthase (rxn25647_c), EC 2.3.1.41
   Malonyl-acyl-carrierprotein- + Myristoyl-ACP => CO2 + 3-oxohexadecanoyl-acp + ACP  (cytosol)
   Genes: CEY17_RS12665 or CEY17_RS13700 or CEY17_RS14655
   MetaNetX MNXR94959

4. trans tetradec-2-enoyl-[acp] reductase (rxn25750_c), EC 1.3.1.9
   NAD + Myristoyl-ACP => NADH + 2 H+ + (2E)-Tetradecenoyl-[acp]  (cytosol)
   Genes: CEY17_RS03925
   MetaNetX MNXR97851